Propanoate metabolism - Chryseobacterium sp. Y16C
KEGG pathway chrt00640
Organism: Chryseobacterium sp. Y16C (Prokaryotes > Bacteria > Bacteroidota > Chryseobacterium)
Derived from the reference map by orthology, which does not show that the pathway is active here.
Only part of this genome's gene assignments is listed here.
Class: Metabolism > Carbohydrate metabolism

Reactions:
  (S)-Methylmalonyl-CoA <=> (R)-Methylmalonyl-CoA. (R)-Methylmalonyl-CoA <=> (S)-Methylmalonyl-CoA (R02765, EC 5.1.99.1). Catalysed by methylmalonyl-CoA/ethylmalonyl-CoA epimerase: mce (MKS83_17320).
  (Z)-But-2-ene-1,2,3-tricarboxylate <=> (2S,3R)-3-Hydroxybutane-1,2,3-tricarboxylate. (2S,3R)-3-Hydroxybutane-1,2,3-tricarboxylate <=> (Z)-But-2-ene-1,2,3-tricarboxylate + H2O (R04425, EC 4.2.1.99). Catalysed by aconitate hydratase 2 / 2-methylisocitrate dehydratase: MKS83_16425.
  (2S,3R)-3-Hydroxybutane-1,2,3-tricarboxylate <=> Succinate. (2S,3R)-3-Hydroxybutane-1,2,3-tricarboxylate <=> Pyruvate + Succinate (R00409, EC 4.1.3.30). Catalysed by isocitrate/methylisocitrate lyase: aceA (MKS83_09415).
  Propanoyl-CoA <=> Propionyladenylate. Propionyladenylate + CoA <=> AMP + Propanoyl-CoA (R00926, EC 6.2.1.1). Catalysed by acetyl-CoA synthetase: acs (MKS83_00350).
  Propionyladenylate <=> Propanoate. ATP + Propanoate <=> Diphosphate + Propionyladenylate (R01354, EC 6.2.1.1). Catalysed by acetyl-CoA synthetase: acs.
  Enzyme N6-(dihydrolipoyl)lysine => Enzyme N6-(lipoyl)lysine. Enzyme N6-(dihydrolipoyl)lysine + NAD+ <=> Enzyme N6-(lipoyl)lysine + NADH + H+ (R07618, EC 1.8.1.4). Catalysed by dihydrolipoyl dehydrogenase: lpdA (MKS83_01255), lpdA (MKS83_03755), lpdA (MKS83_07105).
  Propenoyl-CoA => Propanoyl-CoA. Propanoyl-CoA + NADP+ <=> Propenoyl-CoA + NADPH + H+ (R00919, EC 1.3.1.-). Catalysed by acrylyl-CoA reductase (NADPH): MKS83_20140.
  Acetyl-CoA => Malonyl-CoA. ATP + Acetyl-CoA + HCO3- <=> ADP + Orthophosphate + Malonyl-CoA (R00742, EC 6.4.1.2). Catalysed by acetyl-CoA carboxylase, biotin carboxylase subunit: accC (MKS83_11090); acetyl-CoA carboxylase carboxyl transferase subunit beta: accD (MKS83_13875); acetyl-CoA carboxylase biotin carboxyl carrier protein: accB (MKS83_11085).
  Succinate <=> Succinyl-CoA. ATP + Succinate + CoA <=> ADP + Orthophosphate + Succinyl-CoA (R00405, EC 6.2.1.5). Catalysed by succinyl-CoA synthetase alpha subunit: sucD (MKS83_08665); succinyl-CoA synthetase beta subunit: sucC (MKS83_09900).
